One subsystem of AGORA2 Mycobacterium abscessus 4S 0206, a genome-scale metabolic model of Mycobacterium abscessus 4S 0206, version 2.01: 18 reactions and 10 genes.
Reactions are grouped by the subsystem they have in other AGORA2 strains.

reaction | equation | compartment | EC | gene rule | PMID
S-adenosylmethione:2-demthylmenaquinole methyltransferase (menaquinone 8) | 2-Demethylmenaquinol 8 + S-Adenosyl-L-methionine → S-Adenosyl-L-homocysteine + proton + Menaquinol 8 | cytoplasm | 2.1.1.163 | - | -
Chorismate pyruvate lyase | chorismate → 4-hydroxybenzoate + Pyruvate | cytoplasm | 4.1.3.40 | - | -
Hydroxybenzoate octaprenyltransferase | 4-hydroxybenzoate + all-trans-Octaprenyl diphosphate → 3-Octaprenyl-4-hydroxybenzoate + Diphosphate | cytoplasm | 2.5.1.39 | - | -
Octaprenyl-hydroxybenzoate decarboxylase | 3-Octaprenyl-4-hydroxybenzoate + proton → 2-Octaprenylphenol + Carbon dioxide | cytoplasm | 4.1.1.- | - | -
2-Octaprenylphenol hydroxylase (anaerobic) | 2-Octaprenylphenol + 2 ATP + 3 Water + Nicotinamide adenine dinucleotide → 2-Octaprenyl-6-hydroxyphenol + 2 ADP + 3 proton + Nicotinamide adenine dinucleotide - reduced + 2 hydrogenphosphate | cytoplasm | - | - | -
2-octaprenyl-6-hydroxyphenol methylase | 2-Octaprenyl-6-hydroxyphenol + S-Adenosyl-L-methionine → 2-Octaprenyl-6-methoxyphenol + S-Adenosyl-L-homocysteine + proton | cytoplasm | 2.1.1.222, 2.1.1.64 | - | -
2-octaprenyl-6-methoxyphenol hydroxylase (anaerobic) | 2-Octaprenyl-6-methoxyphenol + 2 ATP + 3 Water + Nicotinamide adenine dinucleotide → 2-Octaprenyl-6-methoxy-1,4-benzoquinol + 2 ADP + 3 proton + Nicotinamide adenine dinucleotide - reduced + 2 hydrogenphosphate | cytoplasm | 1.14.13.- | - | -
2-Octaprenyl-6-methoxy-benzoquinol methylase | 2-Octaprenyl-6-methoxy-1,4-benzoquinol + S-Adenosyl-L-methionine → 2-Octaprenyl-3-methyl-6-methoxy- 1,4-benzoquinol + S-Adenosyl-L-homocysteine + proton | cytoplasm | 2.1.1.201 | - | -
2-Octaprenyl-3-methyl-6-methoxy-1,4-benzoquinol hydroxylase (anaerobic) | 2-Octaprenyl-3-methyl-6-methoxy- 1,4-benzoquinol + 2 ATP + 3 Water + Nicotinamide adenine dinucleotide → 2-Octaprenyl-3-methyl-5-hydroxy-6-methoxy-1,4-benzoquinol + 2 ADP + 3 proton + Nicotinamide adenine dinucleotide - reduced + 2 hydrogenphosphate | cytoplasm | 1.14.13.- | - | -
3-Dimethylubiquinonol 3-methyltransferase | 2-Octaprenyl-3-methyl-5-hydroxy-6-methoxy-1,4-benzoquinol + S-Adenosyl-L-methionine → S-Adenosyl-L-homocysteine + proton + Ubiquinol-8 | cytoplasm | 2.1.1.64 | - | -
isochorismate synthase | chorismate ⇌ Isochorismate | cytoplasm | 5.4.99.6 | 1001723.3.3336.peg | -
2-succinyl-5-enolpyruvyl-6-hydroxy-3-cyclohexene-1-carboxylic-acid synthase | 2-Oxoglutarate + proton + Isochorismate → 2-Succinyl-5-enolpyruvyl-6-hydroxy-3-cyclohexene-1-carboxylate + Carbon dioxide | cytoplasm | 2.2.1.9 | 1001723.3.3713.peg | -
2-succinyl-6-hydroxy-2,4-cyclohexadiene-1-carboxylate synthase | 2-Succinyl-5-enolpyruvyl-6-hydroxy-3-cyclohexene-1-carboxylate → 2-Succinyl-6-hydroxy-2,4-cyclohexadiene-1-carboxylate + Pyruvate | cytoplasm | 4.2.99.20 | 1001723.3.1737.peg or 1001723.3.3714.peg | -
O-succinylbenzoate-CoA synthase | 2-Succinyl-6-hydroxy-2,4-cyclohexadiene-1-carboxylate → Water + o-Succinylbenzoate | cytoplasm | 4.2.1.- | 1001723.3.3715.peg | -
o-succinylbenzoate-CoA ligase | ATP + Coenzyme A + o-Succinylbenzoate → AMP + Diphosphate + O-Succinylbenzoyl-CoA | cytoplasm | 6.2.1.26 | 1001723.3.3733.peg or 1001723.3.4451.peg | -
1,4-dihydroxy-2-naphthoyl-CoA synthase | proton + O-Succinylbenzoyl-CoA → 1,4-Dihydroxy-2-naphthoyl-CoA + Water | cytoplasm | - | HJ80_RS04935 | -
naphthoate synthase | O-Succinylbenzoyl-CoA → Coenzyme A + 1,4-Dihydroxy-2-naphthoate | cytoplasm | 4.1.3.36 | 1001723.3.3725.peg | -
1,4-dihydroxy-2-naphthoate octaprenyltransferase | 1,4-Dihydroxy-2-naphthoate + all-trans-Octaprenyl diphosphate → 2-Demethylmenaquinone 8 + Carbon dioxide + proton + Diphosphate | cytoplasm | - | 1001723.3.3739.peg | -

Subsystem: Ubiquinone and other terpenoid-quinone biosynthesis